Cardiolipin Biosynthesis CL(i-14:0/20:0/22:0/23:0) (PW248039)

Organism: Homo sapiens
Category: Metabolic

Description
Cardiolipin (CL) is an important component of the inner mitochondrial membrane where it constitutes about 20% of the total lipid composition. It is essential for the optimal function of numerous enzymes that are involved in mitochondrial energy metabolism (Wikipedia). Cardiolipin biosynthesis occurs mainly in the mitochondria, but there also exists an alternative synthesis route for CDP-diacylglycerol that takes place in the endoplasmic reticulum. This second route may supplement this pathway. All membrane-localized enzymes are coloured dark green in the image. First, dihydroxyacetone phosphate (or glycerone phosphate) from glycolysis is used by the cytosolic enzyme glycerol-3-phosphate dehydrogenase [NAD(+)] to synthesize sn-glycerol 3-phosphate. Second, the mitochondrial outer membrane enzyme glycerol-3-phosphate acyltransferase esterifies an acyl-group to the sn-1 position of sn-glycerol 3-phosphate to form 1-acyl-sn-glycerol 3-phosphate (lysophosphatidic acid or LPA). Third, the enzyme 1-acyl-sn-glycerol-3-phosphate acyltransferase converts LPA into phosphatidic acid (PA or 1,2-diacyl-sn-glycerol 3-phosphate) by esterifying an acyl-group to the sn-2 position of the glycerol backbone. PA is then transferred to the inner mitochondrial membrane to continue cardiolipin synthesis. Fourth, magnesium-dependent phosphatidate cytidylyltransferase catalyzes the conversion of PA into CDP-diacylglycerol. Fifth, CDP-diacylglycerol--glycerol-3-phosphate 3-phosphatidyltransferase synthesizes phosphatidylglycerophosphate (PGP). Sixth, phosphatidylglycerophosphatase and protein-tyrosine phosphatase dephosphorylates PGP to form phosphatidylglycerol (PG). Last, cardiolipin synthase catalyzes the synthesis of cardiolipin by transferring a phosphatidyl group from a second CDP-diacylglycerol to PG. It requires a divalent metal cation cofactor.

Reactions among these elements
1. Dihydroxyacetone phosphate + NADH => Glycerol 3-phosphate + NAD; catalyst: Glycerol-3-phosphate dehydrogenase [NAD(+)], cytoplasmic (GPD1)
2. Isotetradecanoyl-CoA + Glycerol 3-phosphate => Coenzyme A + LysoPA(i-14:0/0:0); catalyst: Glycerol-3-phosphate acyltransferase (GPAM)

Proteins
Glycerol-3-phosphate dehydrogenase [NAD(+)], cytoplasmic (GPD1, P21695); 1-Acyl-sn-glycerol-3-phosphate acyltransferase epsilon (AGPAT5, Q9NUQ2); Phosphatidate cytidylyltransferase 2 (CDS2, O95674); CDP-diacylglycerol--glycerol-3-phosphate 3-phosphatidyltransferase, mitochondrial (PGS1, Q32NB8); Phosphatidylglycerophosphatase and protein-tyrosine phosphatase 1 (PTPMT1, Q8WUK0); Cardiolipin synthase (CRLS1, Q9UJA2); Glycerol-3-phosphate acyltransferase

Genes in the diagram
GPAM

Metabolites
Coenzyme A; Cytidine monophosphate; Cytidine triphosphate; Dihydroxyacetone phosphate; Eicosanoyl-CoA; Glycerol 3-phosphate; Hydrogen Ion; Isotetradecanoyl-CoA; LysoPA(i-14:0/0:0); NAD; NADH; PG(16:0/16:0); Phosphate; Pyrophosphate; Water

References
PMID 16678169, PMID 21173190, PMID 22409430, PMID 18238778, PMID 16460752